37923.24 (emmamglass/ProbioticsAndWomensHealth): Lysine biosynthesis
Organism: Rothia kristinae
10 reactions and 20 genes.
The model file names no subsystems; reactions are grouped by the subsystem or pathway that their identifiers have in BiGG, VMH, KEGG or MetaCyc, so a group may be only a fragment of its pathway.
Identifiers like krs:EQG70_06425 are KEGG genes, often of other species, which seem to stand in for this genome's matching genes.

1. N-Succinyl-LL-2,6-diaminoheptanedioate amidohydrolase, EC 3.5.1.18
   N-Succinyl-L-2,6-diaminopimelate + H2O <=> LL-2,6-Diaminopimelate + Succinate  (cytosol)
   Genes: krs:EQG70_06425 or sga:GALLO_1843 or stk:STP_1389

2. DAPE, EC 5.1.1.7
   LL-2,6-Diaminopimelate <=> meso-2,6-Diaminopimelate  (cytosol)
   Genes: rmu:RMDY18_14460

3. Udp-N-Acetylmuramoyl-L-Alanyl-D-Glutamate:(L)-Meso-2,6-Diaminoheptanedioate Gamma-Ligase (Adp-Forming), EC 6.3.2.13
   meso-2,6-Diaminopimelate + UDP-N-acetylmuramoyl-L-alanyl-D-glutamate + ATP => UDP-N-acetylmuramoyl-L-alanyl-D-gamma-glutamyl-meso-2-6-diaminopimelate + ADP + Phosphate + H+  (cytosol)
   Genes: adg:Adeg_1569 or rter:IDM49_07560 or smur:BWP33_05770

4. UDP-N-acetylmuramoyl-L-alanyl-D-glutamyl-meso-2,6-diaminopimeloyl-D-alanyl-D-alanine synthetase, EC 6.3.2.10, 6.3.2.15
   Ala-Ala + UDP-N-acetylmuramoyl-L-alanyl-D-gamma-glutamyl-meso-2-6-diaminopimelate + ATP <=> UDP-N-acetylmuramoyl-L-alanyl-D-glutamyl-6-carboxy-L-lysyl-D-alanyl- D-alanine + ADP + Phosphate + H+  (cytosol)
   Genes: rter:IDM49_07555 or net:Neut_0907

5. DAP-decarboxylase, EC 4.1.1.20
   H+ + meso-2,6-Diaminopimelate => L-Lysine + CO2  (cytosol)
   Genes: caer:CSV91_01285 or cfn:CFAL_00280 or krs:EQG70_07055

6. 2-Aminoadipic Aminotransferase, EC 2.6.1.39
   L-2-Aminoadipate + 2-Oxoglutarate <=> 2-Oxoadipate + L-Glutamate  (cytosol)
   Genes: kbs:EPA93_02230 or acry:AC20117_15015 or stri:C7M71_020630 or otk:C6570_02750

7. N-Succinyl-L-2,6-Diaminoheptanedioate:2-Oxoglutarate Amino-Transferase, EC 2.6.1.17
   2-Oxoglutarate + N-Succinyl-L-2,6-diaminopimelate <=> N-Succinyl-L-2-amino-6-oxopimelate + L-Glutamate  (cytosol)
   Genes: kfv:AS188_12340 or krs:EQG70_11610

8. Succinyl-Coa:2,3,4,5-Tetrahydropyridine-2,6-Dicarboxylate N-Succinyltransferase, EC 2.3.1.117
   H2O + Succinyl-CoA + tetrahydrodipicolinate <=> N-Succinyl-L-2-amino-6-oxopimelate + CoA  (cytosol)
   Genes: krh:KRH_08280

9. (S)-2,3,4,5-tetrahydropyridine-2,6-dicarboxylate:NAD(P)+ oxidoreductase, EC 1.3.1.26
   tetrahydrodipicolinate + NAD <=> Dihydrodipicolinate + NADH + H+  (cytosol)
   Genes: rter:IDM49_08260

10. (S)-2,3,4,5-tetrahydropyridine-2,6-dicarboxylate:NAD(P)+ oxidoreductase, EC 1.3.1.26
   NADP + tetrahydrodipicolinate <=> NADPH + H+ + Dihydrodipicolinate  (cytosol)
   Genes: rter:IDM49_08260

Genes: rter:IDM49_07555, net:Neut_0907, krs:EQG70_06425, sga:GALLO_1843, stk:STP_1389, adg:Adeg_1569, rter:IDM49_07560, smur:BWP33_05770, caer:CSV91_01285, cfn:CFAL_00280, krs:EQG70_07055, rmu:RMDY18_14460, kbs:EPA93_02230, acry:AC20117_15015, stri:C7M71_020630, otk:C6570_02750, kfv:AS188_12340, krs:EQG70_11610, rter:IDM49_08260, krh:KRH_08280